Pyrimidine catabolism in Enterococcus faecalis UAA1489
Subsystem of AGORA2 Enterococcus faecalis UAA1489, a genome-scale metabolic model of Enterococcus faecalis UAA1489, version 2.01. It holds 16 reactions and 12 genes.

1. Cytosine Deaminase, EC 3.5.4.1
   cytosine + Water + proton => Ammonium + uracil  (cytosol)
   Genes: UA9_RS09240 or UA9_RS06040 or UA9_RS09245 or UA9_RS05985
   Rhea 20608; KEGG R00974; MetaNetX MNXR96927

2. Pyrimidine-Nucleoside Phosphorylase (Uracil), EC 2.4.2.2, 2.4.2.3
   hydrogenphosphate + Uridine <=> alpha-D-Ribose 1-phosphate + uracil  (cytosol)
   Genes: UA9_RS05025
   Rhea 24391; KEGG R01876; MetaNetX MNXR103377

3. pyrimidine nucleoside phosphorylase cytosine, EC 2.4.2.2
   cytosine + alpha-D-Ribose 1-phosphate <=> Cytidine + hydrogenphosphate  (cytosol)
   Genes: UA9_RS05025
   MetaNetX MNXR4547

4. Cytidine Deaminase, EC 3.5.4.5
   Cytidine + Water + proton => Ammonium + Uridine  (cytosol)
   Genes: UA9_RS05035
   Rhea 16072; KEGG R01878; MetaNetX MNXR97039

5. DCMP Deaminase, EC 3.5.4.12
   dCMP + Water + proton <=> dUMP + Ammonium  (cytosol)
   Genes: UA9_RS16010
   Rhea 22927; KEGG R01663; MetaNetX MNXR97185

6. 5-Nucleotidase (dUMP), EC 3.1.3.5, 3.1.3.89
   dUMP + Water => Deoxyuridine + hydrogenphosphate  (cytosol)
   Genes: UA9_RS04635
   Rhea 29358; KEGG R02102; MetaNetX MNXR102028

7. NAD dependent dihydoorotic acid dehydrogenase
   (S)-dihydroorotate + Nicotinamide adenine dinucleotide => proton + Nicotinamide adenine dinucleotide - reduced + Orotate  (cytosol)
   Genes: 1158976.3.1749_11.peg or 1158976.3.1750_10.peg

8. Dihydropyrimidinase (5, 6-Dihydrouracil), EC 3.5.2.2
   5,6-dihydrouracil + Water => N-carbamoyl-beta-alaninate + proton  (cytosol)
   Genes: UA9_RS16480
   Rhea 16124; KEGG R02269; MetaNetX MNXR97432

9. Dihydropyrimidinase (Dihydrothymine), EC 3.5.2.2
   5,6-dihydrothymine + Water => 3-Ureidoisobutyrate + proton  (cytosol)
   Genes: UA9_RS16480
   MetaNetX MNXR97433

10. DUTP Diphosphatase, EC 3.6.1.-, 3.6.1.23, 3.6.1.9
   dUTP + Water => dUMP + proton + Diphosphate  (cytosol)
   Genes: UA9_RS04530
   Rhea 10251; KEGG R02100; MetaNetX MNXR97822

11. 5-Methylcytosine aminohydrolase, EC 3.5.4.1
   5-Methylcytosine + Water + proton => Ammonium + Thymine  (cytosol)
   Genes: UA9_RS09245 or UA9_RS05985 or UA9_RS06040 or UA9_RS09240
   MetaNetX MNXR83288

12. 5-Nucleotidase (UMP), EC 3.1.3.5
   Water + UMP => hydrogenphosphate + Uridine  (cytosol)
   Genes: UA9_RS04635
   Rhea 29362; KEGG R00963; MetaNetX MNXR102032

13. 5-Nucleotidase (dCMP), EC 3.1.3.5, 3.1.3.89
   dCMP + Water => Deoxycytidine + hydrogenphosphate  (cytosol)
   Genes: UA9_RS04635
   Rhea 29366; KEGG R01664; MetaNetX MNXR102033

14. Deoxycytidine Deaminase, EC 3.5.4.5
   Deoxycytidine + Water + proton => Deoxyuridine + Ammonium  (cytosol)
   Genes: UA9_RS05035
   Rhea 13436; KEGG R02485; MetaNetX MNXR97207

15. 5-Nucleotidase (CMP), EC 3.1.3.5, 3.1.3.91
   CMP + Water => Cytidine + hydrogenphosphate  (cytosol)
   Genes: UA9_RS04635
   Rhea 29370; KEGG R00511; MetaNetX MNXR102034

16. 5-Nucleotidase (dTMP), EC 3.1.3.35, 3.1.3.5, 3.1.3.89
   dTMP + Water => hydrogenphosphate + Thymidine  (cytosol)
   Genes: UA9_RS04635
   Rhea 11083; KEGG R01569; MetaNetX MNXR102035